A KEGG organism pathway
Organism: Amycolatopsis mediterranei RB (Prokaryotes > Bacteria > Actinomycetota > Amycolatopsis)
Projected from a reference pathway through KEGG orthologs, so not all of it need apply to this organism.

Interactions and regulation (reference wiring, genes placed by orthology)
Orthophosphate is linked to senX (relation type not given).
senX activates regX/B737_7465 [regX3] by phosphorylation.
regX/B737_7465 [regX3] induces expression of phoA, pstS/B737_7256 [pstS] and senX.
Potassium cation activates kdpD.
kdpD activates kdpE by phosphorylation.
kdpE induces expression of kdpA, kdpB and kdpC.
desK activates desR by phosphorylation.
mprB activates mprA by phosphorylation.
mprA induces expression of pepD.
CO is linked to devS/B737_4324 [devS]/B737_0164 [devS] (relation type not given).
devS/B737_4324 [devS]/B737_0164 [devS] activates devR/B737_5408 [devR] by phosphorylation.
Nitric oxide is linked to devS/B737_4324 [devS]/B737_0164 [devS] (relation type not given).
mtrB activates mtrA by phosphorylation.
mtrA induces expression of dnaA.
glnD activates glnB.
B737_8019 [vanSAc]/B737_8162 [vanSAc] activates B737_8160 [vanRAc] by phosphorylation.
B737_8160 [vanRAc] induces expression of ddlA, vanH, vanA and B737_4341 [vanJ].

Genes
phoA (B737_2741): alkaline phosphatase [K01077; EC 3.1.3.1]
phoD (B737_6616): phosphodiesterase/alkaline phosphatase D [K01113; EC 3.1.3.1]
phoD (B737_1520): phosphodiesterase/alkaline phosphatase D [K01113; EC 3.1.3.1]
senX (B737_0460): two-component system histidine kinase [K07768; EC 2.7.13.3]
regX (B737_0461): two-component system response regulator [K07776]
B737_7465: two-component system response regulator [K07776]
pstS (B737_7254): phosphate ABC transporter periplasmic protein [K02040]
B737_7256: phosphate ABC transporter periplasmic protein [K02040]
pstS (B737_8871): phosphate ABC transporter periplasmic protein [K02040]
pstS (B737_5589): phosphate ABC transporter periplasmic protein [K02040]
B737_1065: serine protease [K04771; EC 3.4.21.107]
B737_8440: serine protease [K04771; EC 3.4.21.107]
B737_1957: RNA polymerase sigma factor [K02405]
kdpD (B737_1882): two-component system sensor kinase [K07646; EC 2.7.13.3]
kdpE (B737_1883): two-component system response regulator [K07667]
kdpA (B737_1879): K+-transporting ATPase ATPase A chain [K01546]
kdpB (B737_1880): K+-transporting ATPase ATPase B chain [K01547; EC 7.2.2.6]
kdpC (B737_1881): K+-transporting ATPase ATPase C chain [K01548]
B737_2796: cytochrome C oxidase subunit XV assembly protein [K02259; EC 1.17.99.9]
mprB (B737_3649): two-component system histidine kinase [K07653; EC 2.7.13.3]
mprB (B737_5530): two-component system histidine kinase [K07653; EC 2.7.13.3]
mprB (B737_5593): two-component system histidine kinase [K07653; EC 2.7.13.3]
mprB (B737_8205): two-component system histidine kinase [K07653; EC 2.7.13.3]
mprA (B737_3650): two-component system response regulator [K07669]
mprA (B737_5529): two-component system response regulator [K07669]
mprA (B737_5594): two-component system response regulator [K07669]
mprA (B737_8206): two-component system response regulator [K07669]
pepD (B737_6971): serine protease PepD [K08372; EC 3.4.21.-]
pepD (B737_8202): serine protease PepD [K08372; EC 3.4.21.-]
mtrB (B737_2982): two-component system histidine kinase [K07654; EC 2.7.13.3]
mtrB (B737_6808): two-component system histidine kinase [K07654; EC 2.7.13.3]
mtrB (B737_3722): two-component system histidine kinase [K07654; EC 2.7.13.3]
mtrB (B737_7873): two-component system histidine kinase [K07654; EC 2.7.13.3]
mtrB (B737_5653): two-component system histidine kinase [K07654; EC 2.7.13.3]
mtrA (B737_7874): two-component system response regulator [K07670]
dnaA (B737_0001): chromosomal replication initiator protein DnaA [K02313]
prrA (B737_3541): two-component system response regulator [K07671]
B737_8019: two-component system histidine kinase [K18351; EC 2.7.13.3]
B737_8162: two-component system histidine kinase [K18351; EC 2.7.13.3]
B737_8160: two-component system response regulator [K18352]
ddlA (B737_8163): D-alanine-D-alanine ligase [K15739; EC 6.1.2.1]
vanH (B737_8164): D-lactate dehydrogenase [K18347; EC 1.1.1.-]
vanA (B737_0658): D-alanyl-D-alanine dipeptidase [K08641; EC 3.4.13.22]
vanA (B737_8161): D-alanyl-D-alanine dipeptidase [K08641; EC 3.4.13.22]
B737_4341: hypothetical protein [K18353]
citE (B737_0076): citrate lyase subunit beta [K01644; EC 4.1.3.34]
sfcA (B737_8394): malic enzyme [K00027; EC 1.1.1.38]
sfcA (B737_7843): malic enzyme [K00027; EC 1.1.1.38]
algD (B737_0546): GDP-mannose 6-dehydrogenase [K00066; EC 1.1.1.132]
liaR (B737_6917): two-component system response regulator [K07684]
desK (B737_6781): two-component system histidine kinase [K07778; EC 2.7.13.3]
desK (B737_4494): two-component system histidine kinase [K07778; EC 2.7.13.3]
desK (B737_6502): two-component system histidine kinase [K07778; EC 2.7.13.3]
desR (B737_6778): two-component system response regulator [K07693]
desR (B737_6780): two-component system response regulator [K07693]
desR (B737_4493): two-component system response regulator [K07693]
desR (B737_6501): two-component system response regulator [K07693]
B737_4324: two-component system sensor kinase [K07682; EC 2.7.13.3]
devS (B737_5502): two-component system sensor kinase [K07682; EC 2.7.13.3]
devS (B737_5406): two-component system sensor kinase [K07682; EC 2.7.13.3]
B737_0164: two-component system sensor kinase [K07682; EC 2.7.13.3]
B737_5408: two-component system response regulator [K07695]
devR (B737_4325): two-component system response regulator [K07695]
devR (B737_5503): two-component system response regulator [K07695]
devR (B737_0165): two-component system response regulator [K07695]
cpaF (B737_8673): pilus assembly protein CpaF [K02283; EC 7.4.2.8]
B737_8672: type II secretion system protein [K12510]
glnD (B737_1928): PII uridylyltransferase [K00990; EC 2.7.7.59]
glnB (B737_1927): nitrogen regulatory protein P-II [K04751]
glnA41 (B737_1795): glutamine synthetase-like protein [K01915; EC 6.3.1.2]
glnA31 (B737_2275): glutamine synthetase-like protein [K01915; EC 6.3.1.2]
glnA32 (B737_2561): glutamine synthetase-like protein [K01915; EC 6.3.1.2]
glnA2 (B737_1214): glutamine synthetase-like protein [K01915; EC 6.3.1.2]
glnA (B737_1223): glutamine synthetase GlnA [K01915; EC 6.3.1.2]
glnA42 (B737_2668): glutamine synthetase-like protein [K01915; EC 6.3.1.2]
atoB (B737_2523): acetyl-CoA C-acetyltransferase [K00626; EC 2.3.1.9]
atoB (B737_2528): acetyl-CoA C-acetyltransferase [K00626; EC 2.3.1.9]
atoB (B737_3343): acetyl-CoA C-acetyltransferase [K00626; EC 2.3.1.9]
atoB (B737_6848): acetyl-CoA C-acetyltransferase [K00626; EC 2.3.1.9]
atoB (B737_3791): acetyl-CoA C-acetyltransferase [K00626; EC 2.3.1.9]
atoB (B737_1569): acetyl-CoA C-acetyltransferase [K00626; EC 2.3.1.9]
atoB (B737_9098): acetyl-CoA C-acetyltransferase [K00626; EC 2.3.1.9]
atoB (B737_7776): acetyl-CoA C-acetyltransferase [K00626; EC 2.3.1.9]
atoB (B737_7987): acetyl-CoA C-acetyltransferase [K00626; EC 2.3.1.9]
dctA (B737_1903): aerobic C4-dicarboxylate transport protein [K11103]
dctA (B737_5989): aerobic C4-dicarboxylate transport protein [K11103]
B737_4399: type IV pilus assembly protein PilA [K02650]
B737_3736: hydrogenase small subunit [K06282; EC 1.12.99.6]
B737_3751: hydrogenase small subunit [K06282; EC 1.12.99.6]
B737_3750: hydrogenase large subunit [K06281; EC 1.12.99.6]
cheR (B737_3551): chemotaxis protein methyltransferase CheR [K13924; EC 2.1.1.80, 3.1.1.61]
cheR (B737_4085): chemotaxis protein methyltransferase CheR [K00575, K13924; EC 2.1.1.80, 2.1.1.80, 3.1.1.61]
cheB (B737_4082): chemotaxis-specific methylesterase CheB [K03412; EC 3.1.1.61, 3.5.1.44]
cheB (B737_4083): chemotaxis-specific methylesterase CheB [K03412; EC 3.1.1.61, 3.5.1.44]
fnr (B737_8700): CRP/FNR family transcriptional regulator [K10914]
fnr (B737_6004): CRP/FNR family transcriptional regulator [K10914]
glsA (B737_4545): glutaminase [K01425; EC 3.5.1.2]
cydA (B737_5409): cytochrome bd-I oxidase subunit I [K00425; EC 7.1.1.7]
cydA (B737_1050): cytochrome bd-I oxidase subunit I [K00425; EC 7.1.1.7]
cydA (B737_0161): cytochrome bd-I oxidase subunit I [K00425; EC 7.1.1.7]
cydB (B737_5410): cytochrome bd-I oxidase subunit II [K00426; EC 7.1.1.7]
cydB (B737_0162): cytochrome bd-I oxidase subunit II [K00426; EC 7.1.1.7]
B737_1163: protein-tyrosine phosphatase [K25307; EC 3.1.3.48]
wecB (B737_0749): UDP-N-acetylglucosamine 2-epimerase [K01791; EC 5.1.3.14]
wecB (B737_7293): UDP-N-acetylglucosamine 2-epimerase [K01791; EC 5.1.3.14]
wecB (B737_8775): UDP-N-acetylglucosamine 2-epimerase [K01791; EC 5.1.3.14]
B737_4384: pectinesterase [K01051; EC 3.1.1.11]
B737_4049: endoglucanase [K01179; EC 3.2.1.4]
B737_5130: glycoside hydrolase [K01179; EC 3.2.1.4]
B737_3943: endoglucanase [K01179; EC 3.2.1.4]
B737_7274: endoglucanase [K01179; EC 3.2.1.4]
B737_7271: cellulase [K01179; EC 3.2.1.4]
B737_3885: endoglucanase [K01179; EC 3.2.1.4]
B737_8016: endo-1,4-beta-glucanase [K01179; EC 3.2.1.4]
B737_5129: cellulose 1,4-beta-cellobiosidase [K19668; EC 3.2.1.91]

This pathway is Two-component system - Amycolatopsis mediterranei RB.
KEGG pathway amz02020
Class: Environmental Information Processing > Signal transduction
